Fatty acid oxidation in Helicobacter pullorum MIT 98-5489
Subsystem of AGORA 1.03 Helicobacter pullorum MIT 98-5489, a genome-scale metabolic model of Helicobacter pullorum MIT 98-5489. It holds 3 reactions and 4 genes.

1. Acetyl Coenzyme A Carboxylase (ACCOAC), EC 6.4.1.2
   Acetyl-CoA + ATP + Bicarbonate → ADP + proton + Malonyl-CoA + hydrogenphosphate  (cytosol)
   Genes: 537972.5.peg.723

2. Malonyl Coenzyme A-Acp Transacylase (MCOATA), EC 2.3.1.-, 2.3.1.0, 2.3.1.39
   acyl carrier protein + Malonyl-CoA ⇌ Coenzyme A + Malonyl-[acyl-carrier protein]  (cytosol)
   Genes: 537972.5.peg.1090

3. Acetyl Coenzyme A Acp Transacylase (ACOATA), EC 2.3.1.-, 2.3.1.179, 2.3.1.180
   acyl carrier protein + Acetyl-CoA ⇌ Acetyl-ACP + Coenzyme A  (cytosol)
   Genes: 537972.5.peg.607 and 537972.5.peg.940